One subsystem of Model Exported from COBRA Toolbox (jensenlab/BacterAI), a genome-scale metabolic model of an organism or community that the file does not name: 5 reactions and 6 genes.
The model file names no subsystems; reactions are grouped by the subsystem or pathway that their identifiers have in BiGG, VMH, KEGG or MetaCyc, so a group may be only a fragment of its pathway.

- ATP + D-Glucose => ADP + H+ + D-glucose-6-phosphate in the cytosol. ATP:D-glucose 6-phosphotransferase (EC 2.7.1.2), encoded by SSA_1090.
- Glucose-1-phosphate + TTP <=> PPi + dTDPglucose in the cytosol. dTTP:alpha-D-glucose-1-phosphate thymidylyltransferase (EC 2.7.7.24), encoded by SSA_1411.
- dTDPglucose => H2O + dTDP-4-oxo-6-deoxy-D-glucose in the cytosol. dTDPglucose 4,6-hydro-lyase (EC 4.2.1.46), encoded by SSA_1409.
- dTDP-4-oxo-6-deoxy-D-glucose => dTDP-4-oxo-L-rhamnose in the cytosol. dTDP-4-dehydro-6-deoxy-D-glucose 3,5-epimerase (EC 5.1.3.13), encoded by SSA_1410 or SSA_2349.
- NADPH + H+ + dTDP-4-oxo-L-rhamnose => NADP + dTDP-rhamnose in the cytosol. dTDP-6-deoxy-L-mannose:NADP+ 4-oxidoreductase (EC 1.1.1.133), encoded by SSA_0858.

Subsystem: Streptomycin biosynthesis